One subsystem of Gut microbiome atlas model msp_0110, a genome-scale metabolic model of Bilophila wadsworthia (metagenomic species pangenome msp_0110): 6 reactions.
The model file names no subsystems; reactions are grouped by the subsystem or pathway that their identifiers have in BiGG, VMH, KEGG or MetaCyc, so a group may be only a fragment of its pathway.

reaction | equation | compartment | EC | gene rule | PMID
Selenomethionine methanethiol-lyase (deaminating) | H2O + Selenomethionine <=> NH3 + 2-Oxobutyrate + Methaneselenol | cytosol | 4.4.1.11 | - | -
ATP:sulfate adenylyltransferase | ATP + Selenate <=> PPi + Adenylylselenate | cytosol | 2.7.7.4 | - | -
Selenocystathionine L-homocysteine-lyase (deaminating) | H2O + Selenocystathionine => NH3 + Pyruvate + Selenohomocysteine | cytosol | 4.4.1.8 | - | -
Hydrogen selenide:NADP+ oxidoreductase | 3 NADPH + 3 H+ + Selenite => 3 H2O + 3 NADP + Selenide | cytosol | 1.8.1.- | - | -
ATP:selenide, water phosphotransferase | H2O + ATP + Selenide <=> Phosphate + AMP + 2 H+ + Selenophosphate | cytosol | 2.7.9.3 | - | -
selenocysteine synthase | 2 H+ + Selenophosphate + L-Seryl-tRNA(Sec) <=> Phosphate + L-Selenocysteinyl-tRNA(Sec) | cytosol | 2.9.1.1 | - | -

Subsystem: Selenocompound metabolism